One subsystem of Path2Models BMID000000142409, a genome-scale metabolic model of Chlamydia psittaci WS/RT/E30: 13 reactions and 11 genes.
The model assigns no subsystems; reactions are grouped by the KEGG pathway of their KEGG reaction, so a group may be only a fragment of its pathway. Arrows are two-way because the pipeline did not curate directions.

1. protoheme ferro-lyase (protoporphyrin-forming), EC 4.99.1.1
   2 H(+) + heme b ⇌ Fe(2+) + Protoporphyrin  (intracellular)
   Genes: B601_0153
   KEGG R00310

2. protoporphyrinogen-IX:oxygen oxidoreductase, EC 1.3.3.4
   3 hydrogen peroxide + Protoporphyrin ⇌ protoporphyrinogen(2-) + 3 dioxygen  (intracellular)
   Genes: B601_0941
   KEGG R03222

3. Coproporphyrinogen:oxygen oxidoreductase(decarboxylating), EC 1.3.3.3
   2 H(+) + dioxygen + coproporphyrinogen III(4-) ⇌ 2 CO(2) + 2 H2O + protoporphyrinogen(2-)  (intracellular)
   Genes: B601_0459 or B601_0940
   KEGG R03220

4. coproporphyrinogen-III:S-adenosyl-L-methionine oxidoreductase(decarboxylating), EC 1.3.99.22
   2 CO(2) + 2 5'-deoxyadenosine + protoporphyrinogen(2-) + 2 L-methionine zwitterion ⇌ 2 S-adenosyl-L-methionine + coproporphyrinogen III(4-)  (intracellular)
   Genes: B601_0459 or B601_0940
   KEGG R06895

5. Uroporphyrinogen-III carboxy-lyase, EC 4.1.1.37
   4 H(+) + uroporphyrinogen III(8-) ⇌ 4 CO(2) + coproporphyrinogen III(4-)  (intracellular)
   Genes: B601_0939
   KEGG R03197

6. Uroporphyrinogen I carboxy-lyase, EC 4.1.1.37
   4 H(+) + uroporphyrinogen I ⇌ 4 CO(2) + coproporphyrinogen I  (intracellular)
   Genes: B601_0939
   KEGG R04972

7. protoporphyrinogen IX:menaquinone oxidoreductase, EC 1.3.5.3
   Protoporphyrin + 3 Menaquinol ⇌ protoporphyrinogen(2-) + 3 Menaquinone  (intracellular)
   Genes: B601_0941
   KEGG R09489

8. Hydroxymethylbilane hydro-lyase(cyclizing), EC 4.2.1.75
   H2O + uroporphyrinogen III(8-) ⇌ preuroporphyrinogen(8-)  (intracellular)
   Genes: B601_0251
   KEGG R03165

9. porphobilinogen:(4-[2-carboxyethyl]-3-[carboxymethyl]pyrrol-2-yl)methyltransferase (hydrolysing), EC 2.5.1.61, 4.2.1.24, 4.3.1.8
   H2O + 4 porphobilinogen(1-) ⇌ 4 NH4(+) + preuroporphyrinogen(8-)  (intracellular)
   Genes: B601_0370
   KEGG R00084

10. 5-aminolevulinate hydro-lyase (adding 5-aminolevulinate and cyclizing; porphobilinogen-forming), EC 4.2.1.24
   H(+) + 2 H2O + porphobilinogen(1-) ⇌ 2 5-aminolevulinate  (intracellular)
   Genes: B601_0001
   KEGG R00036

11. (S)-4-Amino-5-oxopentanoate 4,5-aminomutase, EC 5.4.3.8
   5-aminolevulinate ⇌ (S)-4-amino-5-oxopentanoic acid zwitterion  (intracellular)
   Genes: B601_0677
   KEGG R02272

12. L-glutamate-semialdehyde: NADP+ oxidoreductase(L-glutamyl-tRNA(Glu)-forming), EC 1.2.1.70
   H(+) + NADPH + L-glutamyl-tRNA(Glu) ⇌ (S)-4-amino-5-oxopentanoic acid zwitterion + NADP(+) + tRNA(Glu)  (intracellular)
   Genes: B601_0034
   KEGG R04109

13. L-glutamate:tRNA(Glu) ligase (AMP-forming), EC 6.1.1.17, 6.1.1.24
   ATP + L-glutamate + tRNA(Glu) ⇌ diphosphate(3-) + AMP + L-glutamyl-tRNA(Glu)  (intracellular)
   Genes: B601_0204
   KEGG R05578

Genes: B601_0459, B601_0940, B601_0153, B601_0941, B601_0939, B601_0251, B601_0370, B601_0001, B601_0677, B601_0034, B601_0204

Subsystem: Porphyrin and chlorophyll metabolism